One subsystem of 259315.0 (lanl/friendlyNets), a genome-scale metabolic model of uncultured Faecalibacterium sp.: 11 reactions and 4 genes.
The model file names no subsystems; reactions are grouped by the subsystem or pathway that their identifiers have in BiGG, VMH, KEGG or MetaCyc, so a group may be only a fragment of its pathway.

reaction | equation | compartment | EC | gene rule | PMID
L-Tyrosine:2-oxoglutarate aminotransferase | 2-Oxoglutarate + L-Tyrosine <=> L-Glutamate + p-hydroxyphenylpyruvate | cytosol | 2.6.1.1, 2.6.1.5, 2.6.1.57 | SCH06401.1 or SCH48076.1 or SCH06401.1 or SCH26252.1 or SCH02715.1 or SCH06401.1 | -
chorismate pyruvate-lyase (4-hydroxybenzoate-forming) | Chorismate => 4-Hydroxybenzoate + Pyruvate | cytosol | 4.1.3.40 | - | -
all-trans-octaprenyl-diphosphate:4-hydroxybenzoate 3-octaprenyltransferase | 4-Hydroxybenzoate + Farnesylfarnesylgeraniol => 3-Octaprenyl-4-hydroxybenzoate + PPi + H+ | cytosol | 2.5.1.-, 2.5.1.39 | - | -
Chorismate hydroxymutase | Chorismate => Isochorismate | cytosol | 5.4.4.2, 5.4.99.6 | - | -
2-succinyl-5-enolpyruvyl-6-hydroxy-3-cyclohexene-1-carboxylate synthase | Isochorismate + 2-Oxoglutarate + H+ => CO2 + 2-Succinyl-5-enolpyruvyl-6-hydroxy-3-cyclohexene-1-carboxylate | cytosol | 2.2.1.9 | - | -
2-succinyl-6-hydroxy-2,4-cyclohexadiene-1-carboxylate synthase | 2-Succinyl-5-enolpyruvyl-6-hydroxy-3-cyclohexene-1-carboxylate => SHCHC + Pyruvate | cytosol | 4.2.99.20 | - | -
(1R,6R)-6-hydroxy-2-succinylcyclohexa-2,4-diene-1-carboxylate hydrolyase (2-succinylbenzoate-forming) | SHCHC => H2O + Succinylbenzoate | cytosol | 4.2.1.113 | - | -
O-Succinylbenzoate:CoA ligase (AMP-forming) | Succinylbenzoate + ATP + CoA => PPi + AMP + H+ + Succinylbenzoyl-CoA | cytosol | 6.2.1.26 | - | -
rxn03396 | 2-Octaprenyl-6-methoxyphenol + NADPH + O2 => H2O + NADP + H+ + 2-Octaprenyl-6-methoxy-1,4-benzoquinone | cytosol | 1.14.13.- | - | -
rxn03397_c0 | 2-Octaprenyl-6-methoxy-1,4-benzoquinone + S-Adenosyl-L-methionine => 2-Octaprenyl-3-methyl-6-methoxy-1,4-benzoquinone + S-Adenosyl-homocysteine + H+ | cytosol | 2.1.1.201 | - | -
2-Octaprenyl-3-methyl-6-methoxy-1,4-benzoquinone ,NADPH2:oxygen oxidoreductase | O2 + NADPH + H+ + 2-Octaprenyl-3-methyl-6-methoxy-1,4-benzoquinone => 2-Octaprenyl-3-methyl-5-hydroxy-6-methoxy-1,4-benzoquinone + H2O + NADP | cytosol | 1.14.13.- | - | -

Subsystem: Ubiquinone and other terpenoid-quinone biosynthesis